Pathway: Carbon fixation pathways in prokaryotes - Nostoc sp. UHCC 0870
KEGG pathway nosc00720
Organism: Nostoc sp. UHCC 0870 (Prokaryotes > Bacteria > Cyanobacteriota > Nostoc)
Derived from the reference map by orthology, which does not show that the pathway is active here.
Only part of this genome's gene assignments is listed here.
Class: Metabolism > Energy metabolism

Reactions
  Acetyl-CoA => Malonyl-CoA. ATP + Acetyl-CoA + HCO3- <=> ADP + Orthophosphate + Malonyl-CoA (R00742, EC 6.4.1.2). Catalysed by acetyl-CoA carboxylase, biotin carboxylase subunit: accC (L6494_15355); acetyl-CoA carboxylase carboxyl transferase subunit beta: accD (L6494_04970); acetyl-CoA carboxylase biotin carboxyl carrier protein: accB (L6494_25665).
  Succinate <=> Fumarate. Quinone + Succinate <=> Hydroquinone + Fumarate (R02164, EC 1.3.5.1). Catalysed by succinate dehydrogenase flavoprotein subunit: L6494_19455.
  Acetyl-CoA => Pyruvate. 2 Reduced ferredoxin + Acetyl-CoA + CO2 + 2 H+ <=> 2 Oxidized ferredoxin + Pyruvate + CoA (R01196, EC 1.2.7.1). Catalysed by pyruvate-ferredoxin/flavodoxin oxidoreductase: nifJ (L6494_07195).
  Acetyl-CoA => Pyruvate. Pyruvate + CoA + Oxidized flavodoxin <=> Acetyl-CoA + CO2 + Reduced flavodoxin (R10866, EC 1.2.8.1). Catalysed by pyruvate-ferredoxin/flavodoxin oxidoreductase: nifJ.
  Phosphoenolpyruvate => Oxaloacetate. Orthophosphate + Oxaloacetate <=> H2O + Phosphoenolpyruvate + CO2 (R00345, EC 4.1.1.31). Catalysed by phosphoenolpyruvate carboxylase: ppc (L6494_00110).
  Oxaloacetate => (S)-Malate. (S)-Malate + NAD+ <=> Oxaloacetate + NADH + H+ (R00342, EC 1.1.1.37). Catalysed by malate dehydrogenase: mdh (L6494_20465).
  Isocitrate => cis-Aconitate. Isocitrate <=> cis-Aconitate + H2O (R01900, EC 4.2.1.3). Catalysed by aconitate hydratase 2 / 2-methylisocitrate dehydratase: acnB (L6494_25295).
  cis-Aconitate => Citrate. Citrate <=> cis-Aconitate + H2O (R01325, EC 4.2.1.3). Catalysed by aconitate hydratase 2 / 2-methylisocitrate dehydratase: acnB.
  10-Formyltetrahydrofolate => 5,10-Methenyltetrahydrofolate. 5,10-Methenyltetrahydrofolate + H2O <=> 10-Formyltetrahydrofolate + H+ (R01655, EC 3.5.4.9). Catalysed by methylenetetrahydrofolate dehydrogenase (NADP+) / methenyltetrahydrofolate cyclohydrolase: folD (L6494_12265).
  5,10-Methenyltetrahydrofolate => 5,10-Methylenetetrahydrofolate. 5,10-Methylenetetrahydrofolate + NADP+ <=> 5,10-Methenyltetrahydrofolate + NADPH (R01220, EC 1.5.1.5). Catalysed by methylenetetrahydrofolate dehydrogenase (NADP+) / methenyltetrahydrofolate cyclohydrolase: folD.
  Acetate => Acetyl-CoA. ATP + Acetate + CoA <=> AMP + Diphosphate + Acetyl-CoA (R00235, EC 6.2.1.1). Catalysed by acetyl-CoA synthetase: acs (L6494_23650).
